Folate Metabolism in Lactonifactor longoviformis DSM 17459
Subsystem of EMBL GEMs Lactonifactor longoviformis DSM 17459, a genome-scale metabolic model of Lactonifactor longoviformis DSM 17459. It holds 11 reactions and 12 genes.
The model file names no subsystems; reactions are grouped by the subsystem or pathway that their identifiers have in BiGG, VMH, KEGG or MetaCyc, so a group may be only a fragment of its pathway.

1. Glycolaldehyde dehydrogenase, EC 1.2.1.21
   Glycolaldehyde + H2O + NAD+ → Glycolate + 2 H+ + NADH  (cytosol)
   Genes: WP_072848690.1 or WP_072851444.1

2. 2-amino-4-hydroxy-6-hydroxymethyldihydropteridine diphosphokinase
   ATP + 2 Amino 4 hydroxy 6 hydroxymethyl 7 8 dihydropteridine → AMP + H+ + 2 Amino 4 hydroxy 6 hydroxymethyl 7 8 dihydropteridine diphosphate  (cytosol)
   Genes: WP_072851838.1

3. Dihydropteroate synthase, EC 2.5.1.15
   4-Aminobenzoate + 2 Amino 4 hydroxy 6 hydroxymethyl 7 8 dihydropteridine diphosphate → Dihydropteroate + Diphosphate  (cytosol)
   Genes: WP_072851840.1

4. Methylenetetrahydrofolate dehydrogenase (NADP), EC 1.5.1.5
   5,10-Methylenetetrahydrofolate + NADP+ ⇌ 5,10-Methenyltetrahydrofolate + NADPH  (cytosol)
   Genes: WP_072853470.1

5. Methenyltetrahydrofolate cyclohydrolase, EC 3.5.4.9
   H2O + 5,10-Methenyltetrahydrofolate ⇌ 10-Formyltetrahydrofolate + H+  (cytosol)
   Genes: WP_072853469.1 or WP_072853470.1 or WP_084067944.1

6. Formyltetrahydrofolate deformylase, EC 3.5.1.10
   10-Formyltetrahydrofolate + H2O → Formate + H+ + 5,6,7,8-Tetrahydrofolate  (cytosol)
   Genes: WP_072849545.1

7. Formate-tetrahydrofolate ligase, EC 6.3.4.3
   ATP + Formate + 5,6,7,8-Tetrahydrofolate → 10-Formyltetrahydrofolate + ADP + Phosphate  (cytosol)
   Genes: WP_084067944.1

8. Tetrahydrofolate aminomethyltransferase, EC 2.1.2.10
   H2O + 5,10-Methenyltetrahydrofolate → 5-Formyltetrahydrofolate + H+  (cytosol)
   Genes: WP_072854752.1

9. 5 formethyltetrahydrofolate cyclo ligase, EC 6.3.3.2
   5-Formyltetrahydrofolate + ATP → ADP + 5,10-Methenyltetrahydrofolate + Phosphate  (cytosol)
   Genes: WP_072852792.1

10. Dihydrofolate reductase
   7,8-Dihydrofolate + NADP+ ⇌ NADPH + Folate  (cytosol)
   Genes: WP_072849072.1

11. Folate reductase, EC 1.5.1.3
   NADPH + Folate → 7,8-Dihydrofolate + NADP+  (cytosol)
   Genes: WP_002322211.1 or WP_072849072.1